Lipopolysaccharide biosynthesis in Clostridioides difficile CF5
Subsystem of 699036.5 (emmamglass/PATHGENN), a genome-scale metabolic model of Clostridioides difficile CF5. It holds 4 reactions and 4 genes.
The model file names no subsystems; reactions are grouped by the subsystem or pathway that their identifiers have in BiGG, VMH, KEGG or MetaCyc, so a group may be only a fragment of its pathway.
Gene identifiers with a prefix, such as era:ERE_05920, appear to be sequence matches in KEGG and can belong to other species.

- 3-Deoxy-D-manno-octulosonate8-phosphate + H2O → KDO + Phosphate in the cytosol. 3-Deoxy-Manno-Octulosonate-8-Phosphatase (EC 3.1.3.45), encoded by era:ERE_05920.
- CTP + KDO → CMP-KDO + PPi + H+ in the cytosol. CTP:3-deoxy-D-manno-octulosonate cytidylyltransferase (EC 2.7.7.38), encoded by cmed:FE773_05215.
- UDP-2,3-bis(3-hydroxytetradecanoyl)glucosamine + Lipid X ⇌ Lipid A disaccharide + UDP in the cytosol. Udp-2,3-Bis(3-Hydroxytetradecanoyl)Glucosamine:2,3-Bis-(3-Hydroxytetradecanoyl)-Alpha-D-Glucosaminyl-1-Phosphate 2,3-Bis(3-Hydroxytetradecanoyl)-Glucosaminyltransferase (EC 2.4.1.182), encoded by bacc:BRDCF_p905.
- kdo2-lipid a + ACP ⇌ Lauroyl-KDO2-lipid IV(A) + Myristoyl-ACP in the cytosol. Endotoxin Synthesis (myristoyl transferase) (EC 2.3.1.-), encoded by btrh:F543_17070.